Central Metabolism in an organism or community that the file does not name
Subsystem of SRR9206388.asm1 (Gibbons-Lab/2021_microbiome_course_data), a genome-scale metabolic model of an organism or community that the file does not name. It holds 6 reactions and 7 genes.
The model file names no subsystems; reactions are grouped by the subsystem or pathway that their identifiers have in BiGG, VMH, KEGG or MetaCyc, so a group may be only a fragment of its pathway.

reaction | equation | compartment | EC | gene rule | PMID
13PPDH: 1,3-propanediol dehydrogenase | 3-Hydroxypropanal + H+ + Nicotinamide adenine dinucleotide - reduced <=> 1,3-Propanediol + Nicotinamide adenine dinucleotide | cytosol | 1.1.1.202 | k141_390_117 | -
IBTMr: Isobutyryl-CoA mutase | Butanoyl-CoA <=> Isobutyryl-CoA | cytosol | 5.4.99.13 | k141_609_348 | -
INS2D: Inositol 2-dehydrogenase | Myo-Inositol + Nicotinamide adenine dinucleotide => 2-Inosose + H+ + Nicotinamide adenine dinucleotide - reduced | cytosol | 1.1.1.18 | - | -
OCOAT1: 3-oxoacid CoA-transferase (Succinyl-CoA: acetoacetate) | Acetoacetate + Succinyl-CoA <=> Acetoacetyl-CoA + Succinate | cytosol | 2.8.3.5 | k141_408_79 | -
FRD2rpp: Fumarate reductase / succinate dehydrogenase (irreversible) (periplasmic, membrane potential dissipating) | 2 H+ [periplasm] + Menaquinone 8 [cytosol] + Succinate [cytosol] => Fumarate [cytosol] + 2 H+ [cytosol] + Menaquinol 8 [cytosol] | several | - | k141_408_16 and k141_408_17 and k141_408_18 | -
PPDK: Pyruvate,phosphate dikinase. | ATP + Phosphate + Pyruvate => AMP + H+ + Phosphoenolpyruvate + Diphosphate | cytosol | 2.7.9.1 | k141_286_59 | -

Genes: k141_390_117, k141_408_16, k141_408_17, k141_408_18, k141_609_348, k141_408_79, k141_286_59